One subsystem of EMBL GEMs Dyadobacter fermentans DSM 18053, a genome-scale metabolic model of Dyadobacter fermentans DSM 18053: 16 reactions and 10 genes.
The model file names no subsystems; reactions are grouped by the subsystem or pathway that their identifiers have in BiGG, VMH, KEGG or MetaCyc, so a group may be only a fragment of its pathway.

reaction | equation | compartment | EC | gene rule | PMID
Lysine oxygenase | L-Lysine + O2 -> CO2 + H+ + H2O + 5-Aminopentanamide | cytosol | 1.13.12.2 | WP_015810991.1 | -
APENTAMAH | H2O + 5-Aminopentanamide -> 5-Aminopentanoate + Ammonia | cytosol | 3.5.1.30 | WP_015811932.1 | -
5-aminopentanoate:2-oxoglutarate aminotransferase | 2-Oxoglutarate + 5-Aminopentanoate <-> L-Glutamate + 5-Oxopentanoate | cytosol | 2.6.1.48 | - | -
2 aminoadipate transaminase | L-Glutamate + 2 Oxoadipate <-> 2-Oxoglutarate + L 2 Aminoadipate | cytosol | 2.6.1.39 | - | -
Glutarate-semialdehyde:NAD+ oxidoreductase | H2O + NAD+ + 5-Oxopentanoate -> 2 H+ + NADH + Glutarate | cytosol | 1.2.1.20 | WP_015814114.1 or WP_015814130.1 | -
Glutaryl-CoA synthetase | ATP + CoA + Glutarate -> ADP + Phosphate + Glutaryl-CoA | cytosol | 6.2.1.6 | WP_015812376.1 | -
Glutaryl-CoA dehydrogenase (citosol) | FAD + H+ + Glutaryl-CoA -> Crotonoyl-CoA + CO2 + FADH2 | cytosol | 1.3.99.7 | WP_015812105.1 | -
Lysine racemase | L-Lysine <-> D-Lysine | cytosol | 5.1.1.9 | - | -
D Lysinepyruvate aminotransferase | Pyruvate + D-Lysine <-> D-Alanine + 6-Amino-2-oxohexanoate | cytosol | - | - | -
PPD2CSPp spontaneous cyclization reaction | 6-Amino-2-oxohexanoate <-> H2O + Delta1-Piperideine-2-carboxylate | cytosol | - | - | -
L PipecolateNADP 2 oxidoreductase | H+ + NADPH + Delta1-Piperideine-2-carboxylate -> NADP+ + L-Pipecolate | cytosol | 1.5.1.21 | - | -
L Pipecolateoxygen 1 6 oxidoreductase | O2 + L-Pipecolate -> H+ + Hydrogen peroxide + 2,3,4,5-Tetrahydropyridine-2-carboxylate | cytosol | 1.5.3.7 | WP_015811662.1 | -
AAPSAS | H+ + H2O + 2,3,4,5-Tetrahydropyridine-2-carboxylate <-> L 2 Aminoadipate 6 semialdehyde | cytosol | 1.2.1.31, 1.4.1.18 | - | -
L-aminoadipate-semialdehyde dehydrogenase (NADH) | H2O + NAD+ + L 2 Aminoadipate 6 semialdehyde -> 2 H+ + NADH + L 2 Aminoadipate | cytosol | 1.2.1.31 | WP_015814475.1 | -
2 Oxoadipatelipoamde 2 oxidoreductase decarboxylating and acceptor succinylating | H+ + 2 Oxoadipate + Lipoamide -> CO2 + S-Glutaryldihydrolipoamide | cytosol | 1.2.4.2 | WP_015815181.1 | -
Glutaryl CoAdihydrolipoamide S succinyltransferase | CoA + S-Glutaryldihydrolipoamide -> Dihydrolipoamide + Glutaryl-CoA | cytosol | 2.3.1.61 | WP_015815180.1 | -

Genes: WP_015814475.1, WP_015811932.1, WP_015812376.1, WP_015815180.1, WP_015812105.1, WP_015811662.1, WP_015810991.1, WP_015815181.1, WP_015814114.1, WP_015814130.1

Subsystem: Lysine metabolism